AGORA 1.03 Oceanobacillus picturae strain S1: Cholesterol metabolism
Organism: Oceanobacillus picturae strain S1
4 reactions and 7 genes.

1. Dimethylallyltranstransferase, EC 2.5.1.1
   Dimethylallyl diphosphate + Isopentenyl diphosphate => Geranyl diphosphate + Diphosphate  (cytosol)
   Genes: g.242144.CDS.832 and (g.242144.CDS.545 or g.242144.CDS.832) and g.242144.CDS.832 and g.242144.CDS.832

2. Geranyltranstransferase, EC 2.5.1.10
   Geranyl diphosphate + Isopentenyl diphosphate => Farnesyl diphosphate + Diphosphate  (cytosol)
   Genes: (g.242144.CDS.832 and (g.242144.CDS.545 or g.242144.CDS.832) and g.242144.CDS.832 and g.242144.CDS.832) or g.242144.CDS.832

3. Farnesyltranstransferase, EC 2.5.1.29
   Farnesyl diphosphate + Isopentenyl diphosphate => 2-trans,6-trans,10-trans-geranylgeranyl diphosphate(3-) + Diphosphate  (cytosol)
   Genes: g.242144.CDS.832 or g.242144.CDS.832 or g.242144.CDS.818 or g.242144.CDS.845 or g.242144.CDS.1966

4. Farnesyltranstransferase (Trans, Trans, Cis-Geranylgeranyl Diphosphate-Generating), EC 2.5.1.-
   Farnesyl diphosphate + Isopentenyl diphosphate => Diphosphate + trans,trans,cis-Geranylgeranyl diphosphate  (cytosol)
   Genes: g.242144.CDS.2591 or g.242144.CDS.555